Path2Models BMID000000140947: Butanoate metabolism
Organism: Francisella tularensis subsp. mediasiatica (strain FSC147)
8 reactions and 10 genes.
The model assigns no subsystems; reactions are grouped by the KEGG pathway of their KEGG reaction, so a group may be only a fragment of its pathway. Arrows are two-way because the pipeline did not curate directions.

1. Butanoyl-CoA:oxygen 2-oxidoreductase, EC 1.3.3.6, 1.3.8.1, 1.3.8.7, 1.3.99.-, 1.3.99.2, 1.3.99.3
   H(+) + crotonoyl-CoA(4-) + FADH2 ⇌ H(+) + butanoyl-CoA + FAD  (intracellular)
   Genes: FTM_0369
   KEGG R01175

2. Butanoyl-CoA:(acceptor) 2,3-oxidoreductase, EC 1.3.1.44, 1.3.8.1, 1.3.99.2
   H(+) + NADH(2-) + crotonoyl-CoA(4-) ⇌ butanoyl-CoA + NAD(+)  (intracellular)
   Genes: FTM_0369
   KEGG R01171

3. (S)-3-Hydroxybutanoyl-CoA:NAD+ oxidoreductase, EC 1.1.1.157, 1.1.1.211, 1.1.1.35
   H(+) + NADH(2-) + acetoacetyl-CoA(4-) ⇌ (S)-3-hydroxybutanoyl-CoA(4-) + NAD(+)  (intracellular)
   Genes: FTM_0368
   KEGG R01975

4. (S)-3-Hydroxybutanoyl-CoA:NADP+ oxidoreductase, EC 1.1.1.157, 1.1.1.35
   H(+) + acetoacetyl-CoA(4-) + NADPH ⇌ (S)-3-hydroxybutanoyl-CoA(4-) + NADP(+)  (intracellular)
   Genes: FTM_0368
   KEGG R01976

5. Succinate:ubiquinone oxidoreductase, EC 1.3.5.1
   succinate(2-) + Ubiquinone ⇌ Ubiquinol + fumarate(2-)  (intracellular)
   Genes: FTM_0136 or FTM_0137 or FTM_0138 or FTM_0139
   KEGG R02164

6. pyruvate:pyruvate acetaldehydetransferase (decarboxylating), EC 2.2.1.6, 4.1.3.18
   H(+) + 2 pyruvate ⇌ CO(2) + 2-acetyllactate  (intracellular)
   Genes: FTM_1216
   KEGG R00006, R00226

7. pyruvate:ferredoxin 2-oxidoreductase (CoA-acetylating), EC 1.2.7.-, 1.2.7.1
   H(+) + CO(2) + reduced ferredoxin + acetyl-CoA(4-) ⇌ CoA + oxidized ferredoxin + pyruvate  (intracellular)
   Genes: FTM_0413 or FTM_0414 or FTM_0415
   KEGG R01196

8. Acetyl-CoA:formate C-acetyltransferase, EC 1.97.1.4, 2.3.1.54
   CoA + pyruvate ⇌ acetyl-CoA(4-) + formate  (intracellular)
   Genes: FTM_0413 or FTM_0414 or FTM_0415
   KEGG R00212

Genes: FTM_0369, FTM_0368, FTM_1216, FTM_0413, FTM_0414, FTM_0415, FTM_0136, FTM_0137, FTM_0138, FTM_0139